ecModel_batch (SysBioChalmers/EnzymeConstrained_humanModels): Ascorbate and aldarate metabolism
Organism: Homo sapiens
11 reactions and 7 genes.

1. (arm)
   D-glucurono-6,3-lactone + 2 H2O + NAD+ => pmet_HMR_8349  (cytosol)
   Genes: ALDH3A2 or ALDH2 or ALDH1B1 or ALDH9A1 or ALDH7A1

2. (No1)
   7.9365e-05 prot_P51648 [extracellular] + pmet_HMR_8349 [cytosol] => D-glucarate [cytosol] + 3 H+ [cytosol] + NADH [cytosol]
   Genes: ALDH3A2

3. (No2)
   7.9365e-05 prot_P05091 [extracellular] + pmet_HMR_8349 [cytosol] => D-glucarate [cytosol] + 3 H+ [cytosol] + NADH [cytosol]
   Genes: ALDH2

4. (No3)
   7.9365e-05 prot_P30837 [extracellular] + pmet_HMR_8349 [cytosol] => D-glucarate [cytosol] + 3 H+ [cytosol] + NADH [cytosol]
   Genes: ALDH1B1

5. (No4)
   7.9365e-05 prot_P49189 [extracellular] + pmet_HMR_8349 [cytosol] => D-glucarate [cytosol] + 3 H+ [cytosol] + NADH [cytosol]
   Genes: ALDH9A1

6. (No5)
   7.9365e-05 prot_P49419 [extracellular] + pmet_HMR_8349 [cytosol] => D-glucarate [cytosol] + 3 H+ [cytosol] + NADH [cytosol]
   Genes: ALDH7A1

7. HMR_6394, EC 1.8.5.-
   ascorbate + lipoic acid => dehydroascorbic acid + dihydrolipoate  (cytosol)

8. HMR_6396
   dehydroascorbic acid + H+ + NADPH => ascorbate + NADP+  (cytosol)
   Genes: GLRX2 or GLRX

9. (reversible), EC 1.8.5.-
   dehydroascorbic acid + dihydrolipoate => ascorbate + lipoic acid  (cytosol)

10. HMR_8345
   D-glucurono-6,3-lactone + H2O => glucuronate + H+  (endoplasmic reticulum)

11. (reversible)
   glucuronate + H+ => D-glucurono-6,3-lactone + H2O  (endoplasmic reticulum)

Genes: GLRX2, GLRX, ALDH3A2, ALDH2, ALDH1B1, ALDH9A1, ALDH7A1